# Microbial metabolism in diverse environments - Chlamydia trachomatis RC-J/953
KEGG pathway cthj01120
Organism: Chlamydia trachomatis RC-J/953 (Prokaryotes > Bacteria > Chlamydiota > Chlamydia)
The steps and any description are KEGG's general ones. This genome's genes are matched to them by orthology.
Class: Pathway map

## Pentose phosphate pathway (Pentose phosphate cycle) (module M00004, complete in this genome)
Step 1: beta-D-Glucose 6-phosphate <=> D-Glucono-1,5-lactone 6-phosphate. beta-D-Glucose 6-phosphate + NADP+ <=> D-Glucono-1,5-lactone 6-phosphate + NADPH + H+ (R02736, EC 1.1.1.363, 1.1.1.49). Catalysed by glucose-6-phosphate 1-dehydrogenase: CTRC953_00955. Alternatively: beta-D-Glucose 6-phosphate + NAD+ <=> D-Glucono-1,5-lactone 6-phosphate + NADH + H+ (R10907, EC 1.1.1.363). Catalysed by glucose-6-phosphate 1-dehydrogenase: CTRC953_00955.
Step 2: D-Glucono-1,5-lactone 6-phosphate <=> 6-Phospho-D-gluconate. D-Glucono-1,5-lactone 6-phosphate + H2O <=> 6-Phospho-D-gluconate (R02035, EC 3.1.1.31). Catalysed by 6-phosphogluconolactonase: CTRC953_00960.
Step 3: 6-Phospho-D-gluconate <=> D-Ribulose 5-phosphate. 6-Phospho-D-gluconate + NADP+ <=> D-Ribulose 5-phosphate + CO2 + NADPH + H+ (R01528, EC 1.1.1.44). Catalysed by 6-phosphogluconate dehydrogenase: CTRC953_00335. Alternatively: 6-Phospho-D-gluconate + NAD+ <=> D-Ribulose 5-phosphate + CO2 + NADH + H+ (R10221, EC 1.1.1.343). Catalysed by 6-phosphogluconate dehydrogenase: CTRC953_00335.
Step 4: D-Ribulose 5-phosphate <=> D-Xylulose 5-phosphate (R01529, EC 5.1.3.1). Catalysed by ribulose-phosphate 3-epimerase: CTRC953_00630.
Step 5: From the product of step 3: D-Ribulose 5-phosphate <=> D-Ribose 5-phosphate. D-Ribose 5-phosphate <=> D-Ribulose 5-phosphate (R01056, EC 5.3.1.6). Catalysed by ribose 5-phosphate isomerase A: CTRC953_01095.
Step 6: D-Ribose 5-phosphate + D-Xylulose 5-phosphate <=> Sedoheptulose 7-phosphate + D-Glyceraldehyde 3-phosphate. Sedoheptulose 7-phosphate + D-Glyceraldehyde 3-phosphate <=> D-Ribose 5-phosphate + D-Xylulose 5-phosphate (R01641, EC 2.2.1.1). Catalysed by transketolase: CTRC953_03960.
Step 7: Sedoheptulose 7-phosphate + D-Glyceraldehyde 3-phosphate <=> D-Erythrose 4-phosphate + D-Fructose 6-phosphate (R08575, EC 2.2.1.2). Catalysed by transaldolase: CTRC953_01600.
Step 8: D-Erythrose 4-phosphate + D-Xylulose 5-phosphate <=> D-Fructose 6-phosphate + D-Glyceraldehyde 3-phosphate. D-Fructose 6-phosphate + D-Glyceraldehyde 3-phosphate <=> D-Erythrose 4-phosphate + D-Xylulose 5-phosphate (R01067, EC 2.2.1.1). Catalysed by transketolase: CTRC953_03960.
Step 9: D-Fructose 6-phosphate <=> alpha-D-Glucose 6-phosphate. alpha-D-Glucose 6-phosphate <=> D-Fructose 6-phosphate (R13199, EC 5.3.1.9). Catalysed by glucose-6-phosphate isomerase: pgi (CTRC953_01960).
Step 10: alpha-D-Glucose 6-phosphate <=> beta-D-Glucose 6-phosphate (R02739, EC 5.3.1.9). Catalysed by glucose-6-phosphate isomerase: pgi.

## Reductive pentose phosphate cycle (Calvin cycle) (module M00165, partly present)
Step 1: CO2 + D-Ribulose 1,5-bisphosphate <=> 3-Phospho-D-glycerate. Reaction R00024. No gene is listed for this step.
Step 2: 3-Phospho-D-glycerate <=> 3-Phospho-D-glyceroyl phosphate. ATP + 3-Phospho-D-glycerate <=> ADP + 3-Phospho-D-glyceroyl phosphate (R01512, EC 2.7.2.3). Catalysed by phosphoglycerate kinase: pgk (CTRC953_03655).
Step 3: 3-Phospho-D-glyceroyl phosphate <=> D-Glyceraldehyde 3-phosphate. D-Glyceraldehyde 3-phosphate + Orthophosphate + NAD+ <=> 3-Phospho-D-glyceroyl phosphate + NADH + H+ (R01061, EC 1.2.1.12). Catalysed by glyceraldehyde 3-phosphate dehydrogenase (phosphorylating): CTRC953_02660.
Step 4: D-Glyceraldehyde 3-phosphate <=> Glycerone phosphate (R01015, EC 5.3.1.1). Catalysed by triosephosphate isomerase (TIM): tpiA (CTRC953_01685).
Step 5: D-Glyceraldehyde 3-phosphate + Glycerone phosphate <=> D-Fructose 1,6-bisphosphate. D-Fructose 1,6-bisphosphate <=> Glycerone phosphate + D-Glyceraldehyde 3-phosphate (R01068, EC 4.1.2.13). Catalysed by fructose-bisphosphate aldolase, class I: CTRC953_01105.
Step 6: D-Fructose 1,6-bisphosphate <=> D-Fructose 6-phosphate. Reaction R00762. No gene is listed for this step.
Step 7: D-Fructose 6-phosphate + D-Glyceraldehyde 3-phosphate <=> D-Erythrose 4-phosphate + D-Xylulose 5-phosphate. Reaction R01067 (CTRC953_03960), as in step 8 of module M00004.
Step 8: D-Erythrose 4-phosphate + Glycerone phosphate <=> Sedoheptulose 1,7-bisphosphate. Sedoheptulose 1,7-bisphosphate <=> Glycerone phosphate + D-Erythrose 4-phosphate (R01829, EC 4.1.2.13). Catalysed by fructose-bisphosphate aldolase, class I: CTRC953_01105.
Step 9: From the product of step 7: D-Erythrose 4-phosphate + D-Fructose 6-phosphate <=> Sedoheptulose 7-phosphate + D-Glyceraldehyde 3-phosphate. Reaction R08575 (CTRC953_01600), as in step 7 of module M00004.
Step 10: From the product of step 8: Sedoheptulose 1,7-bisphosphate <=> Sedoheptulose 7-phosphate. Reaction R01845. No gene is listed for this step.
Step 11: Sedoheptulose 7-phosphate + D-Glyceraldehyde 3-phosphate <=> D-Ribose 5-phosphate + D-Xylulose 5-phosphate. Reaction R01641 (CTRC953_03960), as in step 6 of module M00004.
Step 12: D-Ribose 5-phosphate <=> D-Ribulose 5-phosphate. Reaction R01056 (CTRC953_01095), as in step 5 of module M00004.
Step 13: From the product of step 11: D-Xylulose 5-phosphate <=> D-Ribulose 5-phosphate. Reaction R01529 (CTRC953_00630), as in step 4 of module M00004.
Step 14: D-Ribulose 5-phosphate <=> D-Ribulose 1,5-bisphosphate. Reaction R01523. No gene is listed for this step.

## Further reactions
  Acetyl-CoA <=> Malonyl-CoA. ATP + Acetyl-CoA + HCO3- <=> ADP + Orthophosphate + Malonyl-CoA (R00742, EC 6.4.1.2). Catalysed by acetyl-CoA carboxylase, biotin carboxylase subunit: CTRC953_00645; acetyl-CoA carboxylase carboxyl transferase subunit alpha: CTRC953_01360; acetyl-CoA carboxylase carboxyl transferase subunit beta: CTRC953_01505; acetyl-CoA carboxylase biotin carboxyl carrier protein: CTRC953_00640.
  Succinate <=> Fumarate. Quinone + Succinate <=> Hydroquinone + Fumarate (R02164, EC 1.3.5.1). Catalysed by succinate dehydrogenase flavoprotein subunit: sdhA (CTRC953_03105); succinate dehydrogenase iron-sulfur subunit: sdhB (CTRC953_03100); succinate dehydrogenase cytochrome b subunit: CTRC953_03110.
  Oxaloacetate <=> (S)-Malate. (S)-Malate + NAD+ <=> Oxaloacetate + NADH + H+ (R00342, EC 1.1.1.37). Catalysed by malate dehydrogenase: CTRC953_01950.
  Succinate <=> Succinyl-CoA. ATP + Succinate + CoA <=> ADP + Orthophosphate + Succinyl-CoA (R00405, EC 6.2.1.5). Catalysed by succinyl-CoA synthetase alpha subunit: CTRC953_04365; succinyl-CoA synthetase beta subunit: sucC (CTRC953_04360).
  Glycine <=> L-Serine. 5,10-Methylenetetrahydrofolate + Glycine + H2O <=> Tetrahydrofolate + L-Serine (R00945, EC 2.1.2.1). Catalysed by glycine hydroxymethyltransferase: CTRC953_02245.
  2-Phospho-D-glycerate <=> Phosphoenolpyruvate. 2-Phospho-D-glycerate <=> Phosphoenolpyruvate + H2O (R00658, EC 4.2.1.11). Catalysed by enolase 1/2/3: eno (CTRC953_03080).
  10-Formyltetrahydrofolate <=> 5,10-Methenyltetrahydrofolate. 5,10-Methenyltetrahydrofolate + H2O <=> 10-Formyltetrahydrofolate + H+ (R01655, EC 3.5.4.9). Catalysed by methylenetetrahydrofolate dehydrogenase (NADP+) / methenyltetrahydrofolate cyclohydrolase: CTRC953_00415.
  5,10-Methenyltetrahydrofolate <=> 5,10-Methylenetetrahydrofolate. 5,10-Methylenetetrahydrofolate + NADP+ <=> 5,10-Methenyltetrahydrofolate + NADPH (R01220, EC 1.5.1.5). Catalysed by methylenetetrahydrofolate dehydrogenase (NADP+) / methenyltetrahydrofolate cyclohydrolase: CTRC953_00415.
  (2R)-3-Sulfolactate <=> 3-Sulfopyruvate. (2R)-3-Sulfolactate + NAD+ <=> 3-Sulfopyruvate + NADH + H+ (R07136, EC 1.1.1.37). Catalysed by malate dehydrogenase: CTRC953_01950.
  L-Aspartate <=> 4-Phospho-L-aspartate. ATP + L-Aspartate <=> ADP + 4-Phospho-L-aspartate (R00480, EC 2.7.2.4). Catalysed by aspartate kinase: CTRC953_01880.
  4-Phospho-L-aspartate <=> L-Aspartate 4-semialdehyde. L-Aspartate 4-semialdehyde + Orthophosphate + NADP+ <=> 4-Phospho-L-aspartate + NADPH + H+ (R02291, EC 1.2.1.11). Catalysed by aspartate-semialdehyde dehydrogenase: CTRC953_01885.
  D-Fructose 6-phosphate <=> D-Fructose 1,6-bisphosphate. ATP + D-Fructose 6-phosphate <=> ADP + D-Fructose 1,6-bisphosphate (R00756, EC 2.7.1.11). Catalysed by 6-phosphofructokinase 1: CTRC953_01055.
  Sulfite <=> Hydrogen sulfide. Hydrogen sulfide + 3 NADP+ + 3 H2O <=> Sulfite + 3 NADPH + 3 H+ (R00858, EC 1.8.1.2). Catalysed by sulfite reductase (NADPH) flavoprotein alpha-component: CTRC953_02265.
  Pyruvate <=> Phosphoenolpyruvate. ATP + Pyruvate <=> ADP + Phosphoenolpyruvate (R00200, EC 2.7.1.40). Catalysed by pyruvate kinase: CTRC953_01710.
  Pyruvate <=> Acetyl-CoA. Pyruvate + CoA + NAD+ <=> Acetyl-CoA + CO2 + NADH + H+ (R00209, EC 1.2.1.104). Catalysed by pyruvate dehydrogenase E1 component subunit alpha: CTRC953_01260; pyruvate dehydrogenase E1 component subunit beta: CTRC953_01265; dihydrolipoyl dehydrogenase: CTRC953_02930; pyruvate dehydrogenase E2 component (dihydrolipoyllysine-residue acetyltransferase): CTRC953_01270.
  Oxaloacetate <=> Phosphoenolpyruvate. GTP + Oxaloacetate <=> GDP + Phosphoenolpyruvate + CO2 (R00431, EC 4.1.1.32). Catalysed by phosphoenolpyruvate carboxykinase (GTP): CTRC953_03745.
  Oxaloacetate <=> Phosphoenolpyruvate. ITP + Oxaloacetate <=> IDP + Phosphoenolpyruvate + CO2 (R00726, EC 4.1.1.32). Catalysed by phosphoenolpyruvate carboxykinase (GTP): CTRC953_03745.
  2-Oxoglutarate <=> Succinyl-CoA. 2-Oxoglutarate + CoA + NAD+ <=> Succinyl-CoA + CO2 + NADH + H+ (R08549, EC 1.2.1.105). Catalysed by 2-oxoglutarate dehydrogenase E1 component: sucA (CTRC953_00290); dihydrolipoyl dehydrogenase: CTRC953_02930; 2-oxoglutarate dehydrogenase E2 component (dihydrolipoamide succinyltransferase): CTRC953_00295, CTRC953_02075.
  L-Glutamate <=> L-Glutamyl-tRNA(Glu). tRNA(Glu) + L-Glutamate + ATP <=> L-Glutamyl-tRNA(Glu) + Diphosphate + AMP (R05578, EC 6.1.1.17). Catalysed by glutamyl-tRNA synthetase: gltX (CTRC953_02320).
  L-Glutamyl-tRNA(Glu) <=> (S)-4-Amino-5-oxopentanoate. L-Glutamyl-tRNA(Glu) + NADPH + H+ <=> (S)-4-Amino-5-oxopentanoate + tRNA(Glu) + NADP+ (R04109, EC 1.2.1.70). Catalysed by glutamyl-tRNA reductase: hemA (CTRC953_03490).
  (S)-4-Amino-5-oxopentanoate <=> 5-Aminolevulinate. 5-Aminolevulinate <=> (S)-4-Amino-5-oxopentanoate (R02272, EC 5.4.3.8). Catalysed by glutamate-1-semialdehyde 2,1-aminomutase: CTRC953_01080.
  5-Aminolevulinate <=> Porphobilinogen. 2 5-Aminolevulinate <=> Porphobilinogen + 2 H2O (R00036, EC 4.2.1.24). Catalysed by porphobilinogen synthase: CTRC953_03330.
  Porphobilinogen <=> Hydroxymethylbilane. 4 Porphobilinogen + H2O <=> Hydroxymethylbilane + 4 Ammonia (R00084, EC 2.5.1.61). Catalysed by hydroxymethylbilane synthase: CTRC953_01535.
  Hydroxymethylbilane <=> Uroporphyrinogen III. Hydroxymethylbilane <=> Uroporphyrinogen III + H2O (R03165, EC 4.2.1.75). Catalysed by uroporphyrinogen-III synthase: hemD (CTRC953_02255).
  D-Fructose 6-phosphate <=> D-Fructose 1,6-bisphosphate. Diphosphate + D-Fructose 6-phosphate <=> Orthophosphate + D-Fructose 1,6-bisphosphate (R00764, EC 2.7.1.90). Catalysed by diphosphate-dependent phosphofructokinase: CTRC953_01065.
  L-Serine <=> 5,10-Methylenetetrahydromethanopterin. L-Serine + 5,6,7,8-Tetrahydromethanopterin <=> 5,10-Methylenetetrahydromethanopterin + Glycine + H2O (R09099, EC 2.1.2.1). Catalysed by glycine hydroxymethyltransferase: CTRC953_02245.
  2-Phospho-D-glycerate <=> 3-Phospho-D-glycerate (R01518, EC 5.4.2.11). Catalysed by 2,3-bisphosphoglycerate-dependent phosphoglycerate mutase: CTRC953_03805.
  alpha-D-Glucose 6-phosphate <=> beta-D-Fructose 6-phosphate (R02740, EC 5.3.1.9). Catalysed by glucose-6-phosphate isomerase: pgi.
  4-Hydroxybenzoate <=> Phenol. 4-Hydroxybenzoate <=> Phenol + CO2 (R01238, EC 4.1.1.61). Catalysed by flavin prenyltransferase: CTRC953_01130; 4-hydroxybenzoate decarboxylase subunit C: CTRC953_00445.
  L-Aspartate 4-semialdehyde <=> (2S,4S)-4-Hydroxy-2,3,4,5-tetrahydrodipicolinate. L-Aspartate 4-semialdehyde + Pyruvate <=> (2S,4S)-4-Hydroxy-2,3,4,5-tetrahydrodipicolinate + H2O (R10147, EC 4.3.3.7). Catalysed by 4-hydroxy-tetrahydrodipicolinate synthase: CTRC953_01875.
  3'-Phosphoadenylyl sulfate <=> Adenylyl sulfate. 3'-Phosphoadenylyl sulfate + H2O <=> Adenylyl sulfate + Orthophosphate (R00508, EC 3.1.3.7). Catalysed by 3'(2'), 5'-bisphosphate nucleotidase: CTRC953_04085.
  D-Fructose 1-phosphate <=> Glycerone phosphate. D-Fructose 1-phosphate <=> Glycerone phosphate + D-Glyceraldehyde (R02568, EC 4.1.2.13). Catalysed by fructose-bisphosphate aldolase, class I: CTRC953_01105.
  LL-2,6-Diaminoheptanedioate <=> meso-2,6-Diaminoheptanedioate (R02735, EC 5.1.1.7). Catalysed by diaminopimelate epimerase: dapF (CTRC953_02235).
  2,3,4,5-Tetrahydrodipicolinate <=> (2S,4S)-4-Hydroxy-2,3,4,5-tetrahydrodipicolinate. 2,3,4,5-Tetrahydrodipicolinate + NAD+ + H2O <=> (2S,4S)-4-Hydroxy-2,3,4,5-tetrahydrodipicolinate + NADH + H+ (R04198, EC 1.17.1.8). Catalysed by 4-hydroxy-tetrahydrodipicolinate reductase: CTRC953_01890.
  2,3,4,5-Tetrahydrodipicolinate <=> (2S,4S)-4-Hydroxy-2,3,4,5-tetrahydrodipicolinate. 2,3,4,5-Tetrahydrodipicolinate + NADP+ + H2O <=> (2S,4S)-4-Hydroxy-2,3,4,5-tetrahydrodipicolinate + NADPH + H+ (R04199, EC 1.17.1.8). Catalysed by 4-hydroxy-tetrahydrodipicolinate reductase: CTRC953_01890.

## Modules complete in this genome
  Pentose phosphate pathway (Pentose phosphate cycle) (M00004)
  Pentose phosphate pathway, oxidative phase, glucose-6P => ribulose-5P (M00006)
  Pentose phosphate pathway, non-oxidative phase, fructose-6P => ribose-5P (M00007)

## Related pathways
  Glycolysis / Gluconeogenesis; Citrate cycle (TCA cycle); Pentose phosphate pathway; Fructose and mannose metabolism; Purine metabolism; Glycine, serine and threonine metabolism; Lysine biosynthesis; Lysine degradation; Pyruvate metabolism; Glyoxylate and dicarboxylate metabolism; Methane metabolism; Carbon fixation by Calvin cycle; Other carbon fixation pathways; Nicotinate and nicotinamide metabolism; Sulfur metabolism
